Isoleucine degradation in Homo sapiens
Subsystem of S1SBMLmodel (Benjamin-Reyes-S/MitoCore-curation-workflow), a genome-scale metabolic model of Homo sapiens. It holds 6 reactions and 13 genes.

- 2-Oxoglutarate + L-Isoleucine <=> L-Glutamate + (S)-3-Methyl-2-oxopentanoic acid in the mitochondrion. ILETAm L-Isoleucine + 2-Oxoglutarate --> (S)-3-Methyl-2-oxopentanoicacid + L-Glutamate (EC 2.6.1.42), encoded by BCAT2.
- NAD + CoA + (S)-3-Methyl-2-oxopentanoic acid => NADH + CO2 + 2-Methylbutanoyl-CoA in the mitochondrion. OIVD3m NAD+ + CoA + (S)-3-Methyl-2-oxopentanoicacid -> NADH + CO2 + (S)-2-Methylbutanoyl-CoA (EC 1.2.4.4, 2.3.1.168, 1.8.1.4, 1.2.1.25), encoded by (BCKDHB and DLD and DBT and BCKDHA) or DBT.
- 2-Methylbutanoyl-CoA + Ubiquinone => 2-Methylbut-2-enoyl-CoA + Ubiquinol in the mitochondrion. r0603 (S)-2-Methylbutanoyl-CoA + Q --> 2-Methylbut-2-enoyl-CoA + QH2 (EC 1.3.8.1), encoded by ACADS or ACADSB.
- H2O + 2-Methylbut-2-enoyl-CoA => (2S,3S)-3-Hydroxy-2-methylbutanoyl-CoA in the mitochondrion. ECOAH9m 2-Methylbut-2-enoyl-CoA + H2O --> (2S,3S)-3-Hydroxy-2-methylbutanoyl-CoA (EC 4.2.1.17, 4.2.1.150), encoded by ECHS1.
- NAD + (2S,3S)-3-Hydroxy-2-methylbutanoyl-CoA <=> H + NADH + 2-Methylacetoacetyl-CoA in the mitochondrion. HACD9m (2S,3S)-3-Hydroxy-2-methylbutanoyl-CoA + NAD+ --> 2-Methylacetoacetyl-CoA + NADH + H+ (EC 1.1.1.35, 1.1.1.178), encoded by HADH or HSD17B10.
- CoA + 2-Methylacetoacetyl-CoA => Acetyl-CoA + Propanoyl-CoA in the mitochondrion. ACACT10m CoA + 2-Methylacetoacetyl-CoA --> Propanoyl-CoA + Acetyl-CoA (EC 2.3.1.16, 2.3.1.9), encoded by ACAA2 or (HADHA and HADHB and ACAA2).

Genes: BCAT2, BCKDHB, DLD, DBT, BCKDHA, ACADS, ACADSB, ECHS1, HADH, HSD17B10, ACAA2, HADHA, HADHB